Fatty acid metabolism - Weissella diestrammenae
KEGG pathway wdi01212
Organism: Weissella diestrammenae (Prokaryotes > Bacteria > Bacilli > Weissella)
Genes are placed on KEGG's reference pathway by orthology. The organism may not use every step.
Class: Pathway map

[Fatty acid biosynthesis, elongation (module M00083, complete in this genome)]
Step 1: Acetyl-[acyl-carrier protein] + Malonyl-[acyl-carrier protein] => Acetoacetyl-[acp]. Acetyl-[acyl-carrier protein] + Malonyl-[acyl-carrier protein] <=> Acetoacetyl-[acp] + CO2 + Acyl-carrier protein (R04355, EC 2.3.1.179). Catalysed by 3-oxoacyl-[acyl-carrier-protein] synthase II: fabF (H9L19_01200).
Step 2: Acetoacetyl-[acp] => (3R)-3-Hydroxybutanoyl-[acyl-carrier protein]. (3R)-3-Hydroxybutanoyl-[acyl-carrier protein] + NADP+ <=> Acetoacetyl-[acp] + NADPH + H+ (R04533, EC 1.1.1.100). Catalysed by 3-oxoacyl-[acyl-carrier protein] reductase: H9L19_01205, H9L19_05010.
Step 3: (3R)-3-Hydroxybutanoyl-[acyl-carrier protein] => But-2-enoyl-[acyl-carrier protein]. (3R)-3-Hydroxybutanoyl-[acyl-carrier protein] <=> But-2-enoyl-[acyl-carrier protein] + H2O (R04428, EC 4.2.1.59). Catalysed by 3-hydroxyacyl-[acyl-carrier-protein] dehydratase: fabZ (H9L19_01190), fabZ (H9L19_01235).
Step 4: But-2-enoyl-[acyl-carrier protein] => Butyryl-[acp]. Butyryl-[acp] + NAD+ <=> But-2-enoyl-[acyl-carrier protein] + NADH + H+ (R04429, EC 1.3.1.9). Catalysed by enoyl-[acyl-carrier protein] reductase II: H9L19_01215.
Step 5: Butyryl-[acp] + Malonyl-[acyl-carrier protein] => 3-Oxohexanoyl-[acp]. Butyryl-[acp] + Malonyl-[acyl-carrier protein] <=> 3-Oxohexanoyl-[acp] + CO2 + Acyl-carrier protein (R04952, EC 2.3.1.179). Catalysed by 3-oxoacyl-[acyl-carrier-protein] synthase II: fabF.
Step 6: 3-Oxohexanoyl-[acp] => (3R)-3-Hydroxyhexanoyl-[acyl-carrier protein]. (3R)-3-Hydroxyhexanoyl-[acyl-carrier protein] + NADP+ <=> 3-Oxohexanoyl-[acp] + NADPH + H+ (R04953, EC 1.1.1.100). Catalysed by 3-oxoacyl-[acyl-carrier protein] reductase: H9L19_01205, H9L19_05010.
Step 7: (3R)-3-Hydroxyhexanoyl-[acyl-carrier protein] => trans-Hex-2-enoyl-[acp]. (3R)-3-Hydroxyhexanoyl-[acyl-carrier protein] <=> trans-Hex-2-enoyl-[acp] + H2O (R04954, EC 4.2.1.59). Catalysed by 3-hydroxyacyl-[acyl-carrier-protein] dehydratase: fabZ.
Step 8: trans-Hex-2-enoyl-[acp] => Hexanoyl-[acp]. Hexanoyl-[acp] + NAD+ <=> trans-Hex-2-enoyl-[acp] + NADH + H+ (R04955, EC 1.3.1.9). Catalysed by enoyl-[acyl-carrier protein] reductase II: H9L19_01215.
Step 9: Hexanoyl-[acp] + Malonyl-[acyl-carrier protein] => 3-Oxooctanoyl-[acp]. Hexanoyl-[acp] + Malonyl-[acyl-carrier protein] <=> 3-Oxooctanoyl-[acp] + CO2 + Acyl-carrier protein (R04957, EC 2.3.1.179). Catalysed by 3-oxoacyl-[acyl-carrier-protein] synthase II: fabF.
Step 10: 3-Oxooctanoyl-[acp] => (3R)-3-Hydroxyoctanoyl-[acyl-carrier protein]. (3R)-3-Hydroxyoctanoyl-[acyl-carrier protein] + NADP+ <=> 3-Oxooctanoyl-[acp] + NADPH + H+ (R04536, EC 1.1.1.100). Catalysed by 3-oxoacyl-[acyl-carrier protein] reductase: H9L19_01205, H9L19_05010.
Step 11: (3R)-3-Hydroxyoctanoyl-[acyl-carrier protein] => trans-Oct-2-enoyl-[acp]. (3R)-3-Hydroxyoctanoyl-[acyl-carrier protein] <=> trans-Oct-2-enoyl-[acp] + H2O (R04537, EC 4.2.1.59). Catalysed by 3-hydroxyacyl-[acyl-carrier-protein] dehydratase: fabZ.
Step 12: trans-Oct-2-enoyl-[acp] => Octanoyl-[acp]. Octanoyl-[acp] + NAD+ <=> trans-Oct-2-enoyl-[acp] + NADH + H+ (R04958, EC 1.3.1.9). Catalysed by enoyl-[acyl-carrier protein] reductase II: H9L19_01215.
Step 13: Octanoyl-[acp] + Malonyl-[acyl-carrier protein] => 3-Oxodecanoyl-[acp]. Octanoyl-[acp] + Malonyl-[acyl-carrier protein] <=> 3-Oxodecanoyl-[acp] + CO2 + Acyl-carrier protein (R04960, EC 2.3.1.179). Catalysed by 3-oxoacyl-[acyl-carrier-protein] synthase II: fabF.
Step 14: 3-Oxodecanoyl-[acp] => (3R)-3-Hydroxydecanoyl-[acyl-carrier protein]. (3R)-3-Hydroxydecanoyl-[acyl-carrier protein] + NADP+ <=> 3-Oxodecanoyl-[acp] + NADPH (R04534, EC 1.1.1.100). Catalysed by 3-oxoacyl-[acyl-carrier protein] reductase: H9L19_01205, H9L19_05010.
Step 15: (3R)-3-Hydroxydecanoyl-[acyl-carrier protein] => trans-Dec-2-enoyl-[acp]. (3R)-3-Hydroxydecanoyl-[acyl-carrier protein] <=> trans-Dec-2-enoyl-[acp] + H2O (R04535, EC 4.2.1.59). Catalysed by 3-hydroxyacyl-[acyl-carrier-protein] dehydratase: fabZ.
Step 16: trans-Dec-2-enoyl-[acp] => Decanoyl-[acp]. Decanoyl-[acp] + NAD+ <=> trans-Dec-2-enoyl-[acp] + NADH + H+ (R04961, EC 1.3.1.9). Catalysed by enoyl-[acyl-carrier protein] reductase II: H9L19_01215.
Step 17: Decanoyl-[acp] + Malonyl-[acyl-carrier protein] => 3-Oxododecanoyl-[acp]. Decanoyl-[acp] + Malonyl-[acyl-carrier protein] <=> 3-Oxododecanoyl-[acp] + CO2 + Acyl-carrier protein (R04963, EC 2.3.1.179). Catalysed by 3-oxoacyl-[acyl-carrier-protein] synthase II: fabF.
Step 18: 3-Oxododecanoyl-[acp] => (3R)-3-Hydroxydodecanoyl-[acyl-carrier protein]. (3R)-3-Hydroxydodecanoyl-[acyl-carrier protein] + NADP+ <=> 3-Oxododecanoyl-[acp] + NADPH + H+ (R04964, EC 1.1.1.100). Catalysed by 3-oxoacyl-[acyl-carrier protein] reductase: H9L19_01205, H9L19_05010.
Step 19: (3R)-3-Hydroxydodecanoyl-[acyl-carrier protein] => trans-Dodec-2-enoyl-[acp]. (3R)-3-Hydroxydodecanoyl-[acyl-carrier protein] <=> trans-Dodec-2-enoyl-[acp] + H2O (R04965, EC 4.2.1.59). Catalysed by 3-hydroxyacyl-[acyl-carrier-protein] dehydratase: fabZ.
Step 20: trans-Dodec-2-enoyl-[acp] => Dodecanoyl-[acyl-carrier protein]. Dodecanoyl-[acyl-carrier protein] + NAD+ <=> trans-Dodec-2-enoyl-[acp] + NADH + H+ (R04724, EC 1.3.1.9). Catalysed by enoyl-[acyl-carrier protein] reductase II: H9L19_01215.
Step 21: Dodecanoyl-[acyl-carrier protein] + Malonyl-[acyl-carrier protein] => 3-Oxotetradecanoyl-[acp]. Dodecanoyl-[acyl-carrier protein] + Malonyl-[acyl-carrier protein] <=> 3-Oxotetradecanoyl-[acp] + CO2 + Acyl-carrier protein (R04726, EC 2.3.1.179). Catalysed by 3-oxoacyl-[acyl-carrier-protein] synthase II: fabF.
Step 22: 3-Oxotetradecanoyl-[acp] => (3R)-3-Hydroxytetradecanoyl-[acyl-carrier protein]. (3R)-3-Hydroxytetradecanoyl-[acyl-carrier protein] + NADP+ <=> 3-Oxotetradecanoyl-[acp] + NADPH + H+ (R04566, EC 1.1.1.100). Catalysed by 3-oxoacyl-[acyl-carrier protein] reductase: H9L19_01205, H9L19_05010.
Step 23: (3R)-3-Hydroxytetradecanoyl-[acyl-carrier protein] => trans-Tetradec-2-enoyl-[acp]. (3R)-3-Hydroxytetradecanoyl-[acyl-carrier protein] <=> trans-Tetradec-2-enoyl-[acp] + H2O (R04568, EC 4.2.1.59). Catalysed by 3-hydroxyacyl-[acyl-carrier-protein] dehydratase: fabZ.
Step 24: trans-Tetradec-2-enoyl-[acp] => Tetradecanoyl-[acp]. Tetradecanoyl-[acp] + NAD+ <=> trans-Tetradec-2-enoyl-[acp] + NADH + H+ (R04966, EC 1.3.1.9). Catalysed by enoyl-[acyl-carrier protein] reductase II: H9L19_01215.
Step 25: Tetradecanoyl-[acp] + Malonyl-[acyl-carrier protein] => 3-Oxohexadecanoyl-[acp]. Tetradecanoyl-[acp] + Malonyl-[acyl-carrier protein] <=> 3-Oxohexadecanoyl-[acp] + CO2 + Acyl-carrier protein (R04968, EC 2.3.1.179). Catalysed by 3-oxoacyl-[acyl-carrier-protein] synthase II: fabF.
Step 26: 3-Oxohexadecanoyl-[acp] => (3R)-3-Hydroxypalmitoyl-[acyl-carrier protein]. (3R)-3-Hydroxypalmitoyl-[acyl-carrier protein] + NADP+ <=> 3-Oxohexadecanoyl-[acp] + NADPH + H+ (R04543, EC 1.1.1.100). Catalysed by 3-oxoacyl-[acyl-carrier protein] reductase: H9L19_01205, H9L19_05010.
Step 27: (3R)-3-Hydroxypalmitoyl-[acyl-carrier protein] => trans-Hexadec-2-enoyl-[acp]. (3R)-3-Hydroxypalmitoyl-[acyl-carrier protein] <=> trans-Hexadec-2-enoyl-[acp] + H2O (R04544, EC 4.2.1.59). Catalysed by 3-hydroxyacyl-[acyl-carrier-protein] dehydratase: fabZ.
Step 28: trans-Hexadec-2-enoyl-[acp] => Hexadecanoyl-[acp]. Hexadecanoyl-[acp] + NAD+ <=> trans-Hexadec-2-enoyl-[acp] + NADH + H+ (R04969, EC 1.3.1.9). Catalysed by enoyl-[acyl-carrier protein] reductase II: H9L19_01215.

[Fatty acid biosynthesis, initiation (module M00082, complete in this genome)]
Step 1: Acetyl-CoA => Malonyl-CoA. ATP + Acetyl-CoA + HCO3- <=> ADP + Orthophosphate + Malonyl-CoA (R00742, EC 6.4.1.2). Catalysed by acetyl-CoA carboxylase, biotin carboxylase subunit: accC (H9L19_01185); acetyl-CoA carboxylase carboxyl transferase subunit alpha: H9L19_01175; acetyl-CoA carboxylase carboxyl transferase subunit beta: H9L19_01180; acetyl-CoA carboxylase biotin carboxyl carrier protein: H9L19_01195.
Step 2: Malonyl-CoA => Malonyl-[acyl-carrier protein]. Malonyl-CoA + Acyl-carrier protein <=> CoA + Malonyl-[acyl-carrier protein] (R01626, EC 2.3.1.39). Catalysed by [acyl-carrier-protein] S-malonyltransferase: H9L19_01210.
Step 3: From the substrate of step 1: Acetyl-CoA => Acetyl-[acyl-carrier protein]. Reaction R01624. No gene is listed for this step.
Step 4: Acetyl-[acyl-carrier protein] + Malonyl-[acyl-carrier protein] => Acetoacetyl-[acp]. Reaction R04355 (fabF), as in step 1 of module M00083.
* Alternative to steps 3-4: Acetyl-CoA + Malonyl-[acyl-carrier protein] => Acetoacetyl-[acp]. Acetyl-CoA + Malonyl-[acyl-carrier protein] <=> Acetoacetyl-[acp] + CoA + CO2 (R10707, EC 2.3.1.180). Catalysed by 3-oxoacyl-[acyl-carrier-protein] synthase III: H9L19_01225, H9L19_01805.

[Further reactions]
* Hexadecanoyl-[acp] => 3-Oxostearoyl-[acp]. Hexadecanoyl-[acp] + Malonyl-[acyl-carrier protein] <=> 3-Oxostearoyl-[acp] + Acyl-carrier protein + CO2 (R07762, EC 2.3.1.179). Catalysed by 3-oxoacyl-[acyl-carrier-protein] synthase II: fabF.
* 3-Oxostearoyl-[acp] => (3R)-3-Hydroxyoctadecanoyl-[acyl-carrier protein]. 3-Oxostearoyl-[acp] + NADPH + H+ <=> (3R)-3-Hydroxyoctadecanoyl-[acyl-carrier protein] + NADP+ (R07763, EC 1.1.1.100). Catalysed by 3-oxoacyl-[acyl-carrier protein] reductase: H9L19_01205, H9L19_05010.
* (3R)-3-Hydroxyoctadecanoyl-[acyl-carrier protein] => (2E)-Octadecenoyl-[acp]. (3R)-3-Hydroxyoctadecanoyl-[acyl-carrier protein] <=> (2E)-Octadecenoyl-[acp] + H2O (R07764, EC 2.3.1.-, 4.2.1.-). Catalysed by 3-hydroxyacyl-[acyl-carrier-protein] dehydratase: fabZ.
* (2E)-Octadecenoyl-[acp] => Octadecanoyl-[acyl-carrier protein]. (2E)-Octadecenoyl-[acp] + NADH + H+ <=> Octadecanoyl-[acyl-carrier protein] + NAD+ (R07765, EC 1.3.1.9). Catalysed by enoyl-[acyl-carrier protein] reductase II: H9L19_01215.

[Modules complete in this genome]
* Fatty acid biosynthesis, initiation (M00082)
* Fatty acid biosynthesis, elongation (M00083)
